One subsystem of iEco1344_EDL933 (laurashub/BMI206IndividualProject), a genome-scale metabolic model of an organism or community that the file does not name: 130 reactions and 67 genes.

reaction | equation | compartment | EC | gene rule | PMID
2',3'-cyclic-nucleotide phosphodiesterase (UMP) (periplasm) | 2',3'-Cyclic UMP + H2O => 3'-UMP + H+ | periplasm | 3.1.4.16 | Z5824 | -
3'-nucleotidase (UMP) (periplasm) | 3'-UMP + H2O => Phosphate + Uridine | periplasm | - | Z5824 | -
2',3'-cyclic-nucleotide phosphodiesterase (CMP) (periplasm) | 2',3'-Cyclic CMP + H2O => 3'-cmp + H+ | periplasm | 3.1.4.16 | Z5824 | -
3'-nucleotidase (CMP) (periplasm) | 3'-cmp + H2O => Cytidine + Phosphate | periplasm | - | Z5824 | -
2',3'-cyclic-nucleotide phosphodiesterase (AMP) (periplasm) | 2',3'-Cyclic AMP + H2O => 3'-AMP + H+ | periplasm | 3.1.4.16 | Z5824 | -
3'-nucleotidase (AMP) (periplasm) | 3'-AMP + H2O => Adenosine + Phosphate | periplasm | - | Z5824 | -
2',3'-cyclic-nucleotide phosphodiesterase (GMP) (periplasm) | 2',3'-Cyclic GMP + H2O => 3'-GMP + H+ | periplasm | 3.1.4.16 | Z5824 | -
3'-nucleotidase (GMP) (periplasm) | 3'-GMP + H2O => Guanosine + Phosphate | periplasm | - | Z5824 | -
adenylate kinase | AMP + ATP <=> 2 ADP | cytosol | 2.7.4.3 | Z0591 | -
adentylate kinase (GTP) | AMP + GTP <=> ADP + GDP | cytosol | - | Z0591 | -
adenylate cyclase | ATP => cAMP + Diphosphate | cytosol | 4.6.1.1 | Z5322 | -
3',5'-cyclic-nucleotide phosphodiesterase | cAMP + H2O => AMP + H+ | cytosol | 3.1.4.17 | NONE | -
ADPribose diphosphatase | ADPribose + H2O => AMP + 2 H+ + alpha-D-Ribose 5-phosphate | cytosol | 3.6.1.13 | (Z4751) or (Z4391) | -
AMP nucleosidase | AMP + H2O => Adenine + alpha-D-Ribose 5-phosphate | cytosol | 3.2.2.4 | Z3139 | -
adenine deaminase | Adenine + H2O + H+ => Hypoxanthine + Ammonium | cytosol | 3.5.4.2 | Z5155 | -
hypoxanthine dehydrogenase | H2O + Hypoxanthine + NAD+ => H+ + NADH + Xanthine | cytosol | - | Z4205 and Z4206 and Z4207 | -
xanthine dehydrogenase | H2O + NAD+ + Xanthine => H+ + NADH + Urate | cytosol | 1.1.1.204 | Z4205 and Z4206 and Z4207 | -
xanthine phosphoribosyltransferase | 5-Phospho-alpha-D-ribose 1-diphosphate + Xanthine => Diphosphate + Xanthosine 5'-phosphate | cytosol | 2.4.2.22 | Z0299 | -
5'-nucleotidase (XMP) | H2O + Xanthosine 5'-phosphate => Phosphate + Xanthosine | cytosol | 3.1.3.5 | Z4052 | -
Xanthosine hydrolase | H2O + Xanthosine => D-Ribose + Xanthine | cytosol | 3.2.2.8 | Z0035 | -
hypoxanthine phosphoribosyltransferase (Hypoxanthine) | Hypoxanthine + 5-Phospho-alpha-D-ribose 1-diphosphate => IMP + Diphosphate | cytosol | 2.4.2.8 | (Z0299) or (Z0136) | -
5'-nucleotidase (IMP) | H2O + IMP => Inosine + Phosphate | cytosol | 3.1.3.5 | Z4052 | -
Inosine hydrolase | H2O + Inosine => Hypoxanthine + D-Ribose | cytosol | 3.2.2.8 | Z0035 | -
purine-nucleoside phosphorylase (Inosine) | Inosine + Phosphate <=> Hypoxanthine + alpha-D-Ribose 1-phosphate | cytosol | 2.4.2.1 | Z5986 | -
purine-nucleoside phosphorylase (Deoxyinosine) | Deoxyinosine + Phosphate <=> 2-Deoxy-D-ribose 1-phosphate + Hypoxanthine | cytosol | 2.4.2.1 | Z5986 | -
deoxyuridine phosphorylase | Deoxyuridine + Phosphate <=> 2-Deoxy-D-ribose 1-phosphate + Uracil | cytosol | - | (Z5984) or (Z5986) | -
purine-nucleoside phosphorylase (Deoxyadenosine) | Deoxyadenosine + Phosphate <=> 2-Deoxy-D-ribose 1-phosphate + Adenine | cytosol | 2.4.2.1 | Z5986 | -
purine-nucleoside phosphorylase (Deoxyguanosine) | Deoxyguanosine + Phosphate <=> 2-Deoxy-D-ribose 1-phosphate + Guanine | cytosol | 2.4.2.1 | Z5986 | -
thymidine phosphorylase | Phosphate + Thymidine <=> 2-Deoxy-D-ribose 1-phosphate + Thymine | cytosol | 2.4.2.4 | Z5984 | -
guanine deaminase | Guanine + H2O + H+ => Ammonium + Xanthine | cytosol | 3.5.4.3 | Z4222 | -
guanine phosphoribosyltransferase | Guanine + 5-Phospho-alpha-D-ribose 1-diphosphate => GMP + Diphosphate | cytosol | 2.4.2.8 | (Z0299) or (Z0136) | -
guanylate kinase (GMP:ATP) | ATP + GMP <=> ADP + GDP | cytosol | 2.7.4.8 | Z5074 | -
5'-nucleotidase (GMP) | GMP + H2O => Guanosine + Phosphate | cytosol | 3.1.3.5 | Z4052 | -
guanosine kinase | ATP + Guanosine => ADP + GMP + H+ | cytosol | - | Z0596 | -
purine-nucleoside phosphorylase (Guanosine) | Guanosine + Phosphate <=> Guanine + alpha-D-Ribose 1-phosphate | cytosol | 2.4.2.1 | Z5986 | -
purine-nucleoside phosphorylase (Adenosine) | Adenosine + Phosphate <=> Adenine + alpha-D-Ribose 1-phosphate | cytosol | 2.4.2.1 | Z5986 | -
adenine phosphoribosyltransferase | Adenine + 5-Phospho-alpha-D-ribose 1-diphosphate => AMP + Diphosphate | cytosol | 2.4.2.7 | Z0586 | -
pyrimidine-nucleoside phosphorylase (uracil) | Phosphate + Uridine <=> alpha-D-Ribose 1-phosphate + Uracil | cytosol | 2.4.2.2 | Z5353 | -
uracil phosphoribosyltransferase | 5-Phospho-alpha-D-ribose 1-diphosphate + Uracil => Diphosphate + UMP | cytosol | 2.4.2.9 | Z3761 | -
5'-nucleotidase (UMP) | H2O + UMP => Phosphate + Uridine | cytosol | 3.1.3.5 | (Z4052) or (Z5975) | -
uridine kinase (GTP:Uridine) | GTP + Uridine => GDP + H+ + UMP | cytosol | 2.7.1.48 | Z3234 | -
UMP kinase | ATP + UMP <=> ADP + UDP | cytosol | 2.7.4.14 | (Z1256) or (Z0182) | -
insosine kinase | ATP + Inosine => ADP + H+ + IMP | cytosol | 2.7.1.73 | Z0596 | -
Ap4A hydrolase | P1,P4-Bis(5'-adenosyl) tetraphosphate + H2O => 2 ADP + 2 H+ | cytosol | 3.6.1.41 | Z0058 | -
Ap5A hydrolase | P1,P5-Bis(5'-adenosyl) pentaphosphate + H2O => ADP + ATP + 2 H+ | cytosol | - | Z0058 | -
ATP amine hydrolysis (spontaneous) | ATP + H2O + H+ => ITP + Ammonium | cytosol | - | NONE | -
adentylate kinase (ITP) | AMP + ITP <=> ADP + IDP | cytosol | - | Z0591 | -
nucleoside-triphosphatase (ITP) | H2O + ITP => H+ + IDP + Phosphate | cytosol | 3.6.1.15 | (Z5996) or (Z5767) | -
Nucleoside triphosphate pyrophosphorylase (itp) | H2O + ITP => H+ + IMP + Diphosphate | cytosol | 3.6.1.19 | Z4299 | -
CMP nucleosidase | CMP + H2O => Cytosine + alpha-D-Ribose 5-phosphate | cytosol | 3.2.2.10 | NONE | -
Cytosine deaminase | Cytosine + H2O + H+ => Ammonium + Uracil | cytosol | 3.5.4.1 | Z0433 | -
cytidylate kinase (CMP) | ATP + CMP <=> ADP + CDP | cytosol | 2.7.4.14 | Z1256 | -
nucleoside-diphosphate kinase (ATP:CDP) | ATP + CDP <=> ADP + CTP | cytosol | 2.7.4.6 | (Z3781) or (Z0591) | -
nucleoside-triphosphatase (CTP) | CTP + H2O => CDP + H+ + Phosphate | cytosol | 3.6.1.15 | Z5767 | -
ribonucleoside-diphosphate reductase (CDP) | CDP + Reduced thioredoxin => dCDP + H2O + Oxidized thioredoxin | cytosol | 1.17.4.1 | (Z3489 and Z3491 and Z3867) or (Z3489 and Z3491 and Z5291) | -
cytidylate kinase (dCMP) | ATP + dCMP <=> ADP + dCDP | cytosol | 2.7.4.14 | Z1256 | -
nucleoside-diphosphate kinase (ATP:dCDP) | ATP + dCDP <=> ADP + dCTP | cytosol | 2.7.4.6 | (Z0591) or (Z3781) | -
dCTP deaminase | dCTP + H2O + H+ => dUTP + Ammonium | cytosol | 3.5.4.13 | Z3233 | -
dUTP diphosphatase | dUTP + H2O => dUMP + H+ + Diphosphate | cytosol | 3.6.1.23 | (Z5064) or (Z3509) | -
5'-nucleotidase (dUMP) | dUMP + H2O => Deoxyuridine + Phosphate | cytosol | 3.1.3.5 | (Z3552) or (Z4052) or (Z5975) | -
deoxyuridine kinase (ATP:Deoxyuridine) | ATP + Deoxyuridine => ADP + dUMP + H+ | cytosol | - | Z2015 | -
thymidylate synthase | dUMP + 5,10-Methylenetetrahydrofolate => 7,8-Dihydrofolate + dTMP | cytosol | 2.1.1.45 | Z4144 | -
dTMP kinase | ATP + dTMP <=> ADP + dTDP | cytosol | 2.7.4.9 | Z1737 | -
nucleoside-diphosphate kinase (ATP:dTDP) | ATP + dTDP <=> ADP + dTTP | cytosol | 2.7.4.6 | (Z0591) or (Z3781) | -
Nucleoside triphosphate pyrophosphorylase (dttp) | dTTP + H2O => dTMP + H+ + Diphosphate | cytosol | - | (Z4096) or (Z3509) | -
5'-nucleotidase (dTMP) | dTMP + H2O => Phosphate + Thymidine | cytosol | 3.1.3.5 | (Z3552) or (Z4052) or (Z5975) | -
thymidine kinase (ATP:thymidine) | ATP + Thymidine => ADP + dTMP + H+ | cytosol | 2.7.1.21 | Z2015 | -
uridylate kinase (dUMP) | ATP + dUMP <=> ADP + dUDP | cytosol | - | Z0182 | -
nucleoside-diphosphate kinase (ATP:dUDP) | ATP + dUDP <=> ADP + dUTP | cytosol | 2.7.4.6 | (Z0591) or (Z3781) | -
Nucleoside triphosphate pyrophosphorylase (dctp) | dCTP + H2O => dCMP + H+ + Diphosphate | cytosol | - | (Z4096) or (Z2791) or (Z3509) | -
5'-nucleotidase (dCMP) | dCMP + H2O => Deoxycytidine + Phosphate | cytosol | 3.1.3.5 | (Z3552) or (Z4052) | -
deoxycytidine deaminase | Deoxycytidine + H2O + H+ => Deoxyuridine + Ammonium | cytosol | 3.5.4.14 | Z3398 | -
ribonucleoside-diphosphate reductase (CDP) (glutaredoxin) | CDP + glutaredoxin (reduced) => dCDP + glutaredoxin (oxidized) + H2O | cytosol | - | (Z2676 and Z3977 and Z3978) or (Z1701 and Z3977 and Z3978) or (Z1076 and Z3977 and Z3978) or (Z3977 and Z3978 and Z5037) | -
Nucleoside triphosphate pyrophosphorylase (ctp) | CTP + H2O => CMP + H+ + Diphosphate | cytosol | - | (Z4096) or (Z2791) | -
ribonucleoside-triphosphate reductase (CTP) (flavodoxin) | CTP + flavodoxin (reduced) => dCTP + flavodoxin (oxidized) + H2O | cytosol | - | (Z4233 and Z5848) or (Z0832 and Z5469 and Z5847 and Z5848) or (Z0832 and Z5848) or (Z4233 and Z5469 and Z5847 and Z5848) | -
Gp4G hydrolase | P1,P4-Bis(5'-guanosyl) tetraphosphate + H2O => 2 GDP + 2 H+ | cytosol | - | Z0058 | -
GTP amine hydrolysis (spontaneous) | GTP + H2O + H+ => Ammonium + XTP | cytosol | - | none (spontaneous) | -
nucleoside-triphosphatase (XTP) | H2O + XTP => H+ + Phosphate + XDP | cytosol | 3.6.1.15 | Z5996 | -
Nucleoside triphosphate pyrophosphorylase (xtp) | H2O + XTP => H+ + Diphosphate + Xanthosine 5'-phosphate | cytosol | 3.6.1.19 | Z4299 | -
nucleoside-diphosphate kinase (ATP:GDP) | ATP + GDP <=> ADP + GTP | cytosol | 2.7.4.6 | (Z0591) or (Z3781) | -
nucleoside-diphosphate kinase (ATP:UDP) | ATP + UDP <=> ADP + UTP | cytosol | 2.7.4.6 | (Z0591) or (Z3781) | -
Nucleoside triphosphate pyrophosphorylase (utp) | H2O + UTP => H+ + Diphosphate + UMP | cytosol | - | Z4096 | -
ribonucleoside-triphosphate reductase (UTP) (flavodoxin) | flavodoxin (reduced) + UTP => dUTP + flavodoxin (oxidized) + H2O | cytosol | - | (Z0832 and Z5469 and Z5847 and Z5848) or (Z4233 and Z5848) or (Z0832 and Z5848) or (Z4233 and Z5469 and Z5847 and Z5848) | -
nicotinate-nucleotide adenylyltransferase | ATP + H+ + Nicotinate D-ribonucleotide <=> Deamino-NAD+ + Diphosphate | cytosol | 2.7.7.18 | Z0786 | -
5'-nucleotidase (XMP) | H2O + Xanthosine 5'-phosphate => Phosphate + Xanthosine | periplasm | 3.1.3.5 | (Z0599) or (Z5654) | -
5'-nucleotidase (IMP) | H2O + IMP => Inosine + Phosphate | periplasm | 3.1.3.5 | (Z0599) or (Z5654) | -
5'-nucleotidase (dIMP) (periplasm) | dIMP + H2O => Deoxyinosine + Phosphate | periplasm | 3.1.3.5 | (Z0599) or (Z5654) | -
5'-nucleotidase (dUMP) | dUMP + H2O => Deoxyuridine + Phosphate | periplasm | 3.1.3.5 | (Z0599) or (Z5654) | -
5'-nucleotidase (UMP) | H2O + UMP => Phosphate + Uridine | periplasm | 3.1.3.5 | (Z0599) or (Z5654) | -
5'-nucleotidase (dCMP) | dCMP + H2O => Deoxycytidine + Phosphate | periplasm | 3.1.3.5 | (Z0599) or (Z5654) | -
5'-nucleotidase (CMP) | CMP + H2O => Cytidine + Phosphate | cytosol | 3.1.3.5 | Z4052 | -
cytidine deaminase | Cytidine + H2O + H+ => Ammonium + Uridine | cytosol | 3.5.4.5 | Z3398 | -
cytidine kinase (GTP) | Cytidine + GTP => CMP + GDP + H+ | cytosol | - | Z3234 | -
5'-nucleotidase (CMP) | CMP + H2O => Cytidine + Phosphate | periplasm | 3.1.3.5 | (Z0599) or (Z5654) | -
5'-nucleotidase (dTMP) | dTMP + H2O => Phosphate + Thymidine | periplasm | 3.1.3.5 | (Z0599) or (Z5654) | -
5'-nucleotidase (dAMP) | dAMP + H2O => Deoxyadenosine + Phosphate | periplasm | 3.1.3.5 | (Z0599) or (Z5654) | -
5'-nucleotidase (AMP) | AMP + H2O => Adenosine + Phosphate | cytosol | 3.1.3.5 | Z4052 | -
Adenosine deaminase | Adenosine + H2O + H+ => Inosine + Ammonium | cytosol | 3.5.4.4 | Z2628 | -
adenosine kinase | Adenosine + ATP => ADP + AMP + H+ | cytosol | 2.7.1.20 | Z0591 | -
5'-nucleotidase (AMP) | AMP + H2O => Adenosine + Phosphate | periplasm | 3.1.3.5 | (Z0599) or (Z5654) | -
5'-nucleotidase (dGMP) | dGMP + H2O => Deoxyguanosine + Phosphate | periplasm | 3.1.3.5 | (Z0599) or (Z5654) | -
5'-nucleotidase (GMP) | GMP + H2O => Guanosine + Phosphate | periplasm | 3.1.3.5 | (Z0599) or (Z5654) | -
nucleoside-triphosphatase (ATP) | ATP + H2O => ADP + H+ + Phosphate | cytosol | 3.6.1.15 | (Z0800) or (Z5767) | -
nucleoside-triphosphatase (GTP) | GTP + H2O => GDP + H+ + Phosphate | cytosol | 3.6.1.15 | Z5767 | -
nucleoside-triphosphatase (GTP) (periplasm) | GTP + H2O => GDP + H+ + Phosphate | periplasm | 3.6.1.15 | Z1397 | -
Nucleoside triphosphate pyrophosphorylase (gtp) | GTP + H2O => GMP + H+ + Diphosphate | cytosol | - | (Z4096) or (Z0109) | -
Nucleoside triphosphate pyrophosphorylase (atp) | ATP + H2O => AMP + H+ + Diphosphate | cytosol | - | Z4096 | -
Nucleoside triphosphate tripolyhydrolase | GTP + H2O => Guanosine + Inorganic triphosphate | cytosol | 3.1.5.1 | Z0171 | -
ribonucleoside-diphosphate reductase (ADP) | ADP + Reduced thioredoxin => dADP + H2O + Oxidized thioredoxin | cytosol | 1.17.4.1 | (Z3489 and Z3491 and Z5291) or (Z3489 and Z3491 and Z3867) | -
deoxyadenylate kinase | ATP + dAMP <=> ADP + dADP | cytosol | 2.7.4.11 | Z0591 | -
nucleoside-diphosphate kinase (ATP:dADP) | ATP + dADP <=> ADP + dATP | cytosol | 2.7.4.6 | (Z0591) or (Z3781) | -
dATP amine hydrolysis (spontaneous) | dATP + H2O + H+ => dITP + Ammonium | cytosol | - | none (spontaneous) | -
nucleoside-triphosphatase (dITP) | dITP + H2O => dIDP + H+ + Phosphate | cytosol | 3.6.1.15 | Z5996 | -
Nucleoside triphosphate pyrophosphorylase (ditp) | dITP + H2O => dIMP + H+ + Diphosphate | cytosol | 3.6.1.19 | Z4299 | -
5'-nucleotidase (dIMP) | dIMP + H2O => Deoxyinosine + Phosphate | cytosol | 3.1.3.5 | (Z3552) or (Z4052) | -
Nucleoside triphosphate pyrophosphorylase (datp) | dATP + H2O => dAMP + H+ + Diphosphate | cytosol | - | (Z4096) or (Z2917) | -
5'-nucleotidase (dAMP) | dAMP + H2O => Deoxyadenosine + Phosphate | cytosol | 3.1.3.5 | (Z3552) or (Z4052) | -
Deoxyadenosine deaminase | Deoxyadenosine + H2O + H+ => Deoxyinosine + Ammonium | cytosol | - | Z2628 | -
ribonucleoside-diphosphate reductase (ADP) (glutaredoxin) | ADP + glutaredoxin (reduced) => dADP + glutaredoxin (oxidized) + H2O | cytosol | - | (Z2676 and Z3977 and Z3978) or (Z1076 and Z3977 and Z3978) or (Z1701 and Z3977 and Z3978) or (Z3977 and Z3978 and Z5037) | -
ribonucleoside-diphosphate reductase (GDP) | GDP + Reduced thioredoxin => dGDP + H2O + Oxidized thioredoxin | cytosol | 1.17.4.1 | (Z3489 and Z3491 and Z3867) or (Z3489 and Z3491 and Z5291) | -
deoxyguanylate kinase (dGMP:ATP) | ATP + dGMP <=> ADP + dGDP | cytosol | 2.7.4.8 | Z5074 | -
nucleoside-diphosphate kinase (ATP:dGDP) | ATP + dGDP <=> ADP + dGTP | cytosol | 2.7.4.6 | (Z0591) or (Z3781) | -
Nucleoside triphosphate pyrophosphorylase (dgtp) | dGTP + H2O => dGMP + H+ + Diphosphate | cytosol | - | (Z4096) or (Z0109) | -
5'-nucleotidase (dGMP) | dGMP + H2O => Deoxyguanosine + Phosphate | cytosol | 3.1.3.5 | (Z3552) or (Z4052) | -
Nucleoside triphosphate tripolyhydrolase | dGTP + H2O => Deoxyguanosine + Inorganic triphosphate | cytosol | 3.1.5.1 | Z0171 | -
ribonucleoside-diphosphate reductase (GDP) (glutaredoxin) | GDP + glutaredoxin (reduced) => dGDP + glutaredoxin (oxidized) + H2O | cytosol | - | (Z3977 and Z3978 and Z5037) or (Z1701 and Z3977 and Z3978) or (Z2676 and Z3977 and Z3978) or (Z1076 and Z3977 and Z3978) | -
ribonucleoside-diphosphate reductase (UDP) | Reduced thioredoxin + UDP => dUDP + H2O + Oxidized thioredoxin | cytosol | 1.17.4.1 | (Z3489 and Z3491 and Z3867) or (Z3489 and Z3491 and Z5291) | -
ribonucleoside-diphosphate reductase (UDP) (glutaredoxin) | glutaredoxin (reduced) + UDP => dUDP + glutaredoxin (oxidized) + H2O | cytosol | - | (Z1701 and Z3977 and Z3978) or (Z3977 and Z3978 and Z5037) or (Z2676 and Z3977 and Z3978) or (Z1076 and Z3977 and Z3978) | -
ribonucleoside-triphosphate reductase (ATP) (flavodoxin) | ATP + flavodoxin (reduced) => dATP + flavodoxin (oxidized) + H2O | cytosol | - | (Z4233 and Z5469 and Z5847 and Z5848) or (Z4233 and Z5848) or (Z0832 and Z5848) or (Z0832 and Z5469 and Z5847 and Z5848) | -
ribonucleoside-triphosphate reductase (GTP) (flavodoxin) | flavodoxin (reduced) + GTP => dGTP + flavodoxin (oxidized) + H2O | cytosol | - | (Z0832 and Z5848) or (Z4233 and Z5848) or (Z4233 and Z5469 and Z5847 and Z5848) or (Z0832 and Z5469 and Z5847 and Z5848) | -

Subsystem: Nucleotide Salvage Pathway